SRR9274678.asm1 (Gibbons-Lab/2021_microbiome_course_data): Glycine and Serine Metabolism
Organism: an organism or community that the file does not name
10 reactions and 15 genes.
The model file names no subsystems; reactions are grouped by the subsystem or pathway that their identifiers have in BiGG, VMH, KEGG or MetaCyc, so a group may be only a fragment of its pathway.

reaction | equation | compartment | EC | gene rule | PMID
AHGDx: (S)-alpha-hydroxyglutarate dehydrogenase | (S)-2-Hydroxyglutarate + Nicotinamide adenine dinucleotide <=> 2-Oxoglutarate + H+ + Nicotinamide adenine dinucleotide - reduced | cytosol | 1.1.1.272, 1.1.1.399 | k141_33_39 | -
GLYCK2: Glycerate kinase | ATP + (R)-Glycerate => D-Glycerate 2-phosphate + ADP + H+ | cytosol | 2.7.1.165, 2.7.1.31 | k141_32_56 | -
HSDxi: Homoserine dehydrogenase  NADH   irreversible | L-Aspartate 4-semialdehyde + H+ + Nicotinamide adenine dinucleotide - reduced => L-Homoserine + Nicotinamide adenine dinucleotide | cytosol | 1.1.1.3 | k141_23_19 | -
PGCD: Phosphoglycerate dehydrogenase | 3-Phospho-D-glycerate + Nicotinamide adenine dinucleotide => 3-Phosphohydroxypyruvate + H+ + Nicotinamide adenine dinucleotide - reduced | cytosol | 1.1.1.95 | k141_33_39 or k141_58_68 or k141_63_2 or (k141_33_39 and k141_63_2) | -
PSERT: Phosphoserine transaminase | 3-Phosphohydroxypyruvate + L-Glutamate => 2-Oxoglutarate + O-Phospho-L-serine | cytosol | 2.6.1.52 | k141_63_96 | -
PSP_L: Phosphoserine phosphatase (L-serine) | H2O + O-Phospho-L-serine => Phosphate + L-Serine | cytosol | 3.1.3.3 | k141_58_10 or k141_67_98 or (k141_58_10 and k141_65_20) | -
GHMT2r: Glycine hydroxymethyltransferase, reversible | L-Serine + 5,6,7,8-Tetrahydrofolate <=> Glycine + H2O + 5,10-Methylenetetrahydrofolate | cytosol | 2.1.2.1 | k141_14_68 | -
SERD_L: L-serine deaminase | L-Serine => Ammonium + Pyruvate | cytosol | 4.3.1.15, 4.3.1.17, 4.3.1.19 | k141_13_8 or k141_27_23 | -
SERD_D: D-serine deaminase | D-Serine => Ammonium + Pyruvate | cytosol | 4.3.1.18 | k141_13_8 | -
THRD: L-threonine dehydrogenase | Nicotinamide adenine dinucleotide + L-Threonine => L-2-Amino-3-oxobutanoate + H+ + Nicotinamide adenine dinucleotide - reduced | cytosol | 1.1.1.103 | k141_63_110 or k141_63_13 or k141_63_9 | -